AGORA2 Streptococcus pneumoniae SPN034156: Cell wall biosynthesis
Organism: Streptococcus pneumoniae SPN034156
51 reactions and 19 genes.

- N-Acetyl-beta-D-mannosaminyl-1,4-N-acetyl-D- glucosaminyldiphosphoundecaprenol + 45 CDPglycerol <=> 45 CMP + 45 proton + Prenol-45n teichoic acid in the cytosol. CDP-glycerol polyglycerophosphate glycerophosphotransferase, no gene assigned. MetaNetX MNXR28650.
- 45 D-alanine + 45 ATP + Prenol-45n teichoic acid => 45 AMP + 45 Water + 45 Diphosphate + Prenol-45n teichoic acid-alanine substituted in the cytosol. D-alanine-polyphosphoribitol ligase, encoded by SPN034156_RS05645 and SPN034156_RS05635 and SPN034156_RS05640 and SPN034156_RS05630. MetaNetX MNXR28649.
- Peptidoglycan polymer (n-1 subunits) + Prenol-45n teichoic acid-alanine substituted <=> glycerol teichoic acid (n=45), linked, D-ala substituted + Undecaprenyl phosphate in the cytosol. Teichoic acid D-alanine substituted export, no gene assigned. MetaNetX MNXR28654.
- UDP-N-acetyl-alpha-D-glucosamine(2-) + Undecaprenyl phosphate => UMP + Undecaprenyl diphospho N-acetyl-glucosamine in the cytosol. UDP-N-acetylglucosamine:undecaprenylphosphate N-acetylglucosamine -1-phosphate transferase (EC 2.7.8.33), no gene assigned. MetaNetX MNXR81467.
- Water + 30 UDP-N-acetyl-D-galactosamine(2-) + 30 UDPglucose <=> minor teichoic acid (acetylgalactosamine glucose phosphate, n=30) + 30 UDP + 30 UMP in the cytosol. Minor teichoic acid synthesis (n=30), no gene assigned. MetaNetX MNXR84311.
- UDP-N-acetylmuramoyl-L-alanyl-gamma-D-glutamyl-L-lysyl-D-alanyl-D-alanine + Undecaprenyl phosphate => Undecaprenyl-diphospho-N-acetylmuramoyl-L-alanyl-gamma-D-glutamyl-L-lysyl-D-alanyl-D-alanine + UMP in the cytosol. phospho-N-acetylmuramoyl-pentapeptide-transferase (gamma-glutamate) (EC 2.7.8.13), encoded by SPN034156_RS07810. MetaNetX MNXR55822.
- Undecaprenyl-diphospho-N-acetylmuramoyl-L-alanyl-gamma-D-glutamyl-L-lysyl-D-alanyl-D-alanine + UDP-N-acetyl-alpha-D-glucosamine(2-) => proton + Undecaprenyl-diphospho-N-acetylmuramoyl-(N-acetylglucosamine)-L-alanyl-gamma-D-glutamyl-L-lysyl-D-alanyl-D-alanine + UDP in the cytosol. UDP-N-acetylglucosamine-N-acetylmuramyl-(pentapeptide)pyrophosphoryl-undecaprenol N-acetylglucosamine transferase (EC 2.4.1.227), encoded by SPN034156_RS09300. MetaNetX MNXR55984.
- ATP + Ammonium + Undecaprenyl-diphospho-N-acetylmuramoyl-(N-acetylglucosamine)-L-alanyl-gamma-D-glutamyl-L-lysyl-D-alanyl-D-alanine => ADP + proton + hydrogenphosphate + Undecaprenyl-diphospho-N-acetylmuramoyl-(N-acetylglucosamine)-L-alanyl-D-isoglutaminyl-L-lysyl-D-alanyl-D-alanine in the cytosol. glutamine synthetase (uaaGgla) (EC 6.3.1.2), encoded by SPN034156_RS08470. MetaNetX MNXR83020.
- Undecaprenyl phosphate + UDP-N-acetylmuramoyl-L-alanyl-D-glutamyl-meso-2,6-diaminopimeloyl-D-alanyl-D-alanine => Undecaprenyl-diphospho-N-acetylmuramoyl-L-alanyl-D-glutamyl-meso-2,6-diaminopimeloyl-D-alanyl-D-alanine + UMP in the cytosol. phospho-N-acetylmuramoyl-pentapeptide-transferase (meso-2,6-diaminopimelate) (EC 2.7.8.13), encoded by SPN034156_RS07810. MetaNetX MNXR4101.
- UDP-N-acetyl-alpha-D-glucosamine(2-) + Undecaprenyl-diphospho-N-acetylmuramoyl-L-alanyl-D-glutamyl-meso-2,6-diaminopimeloyl-D-alanyl-D-alanine => proton + Undecaprenyl-diphospho-N-acetylmuramoyl-(N-acetylglucosamine)-L-ala-D-glu-meso-2,6-diaminopimeloyl-D-ala-D-ala + UDP in the cytosol. UDP-N-acetylglucosamine-N-acetylmuramyl-(pentapeptide)pyrophosphoryl-undecaprenol N-acetylglucosamine transferase (EC 2.4.1.227), encoded by SPN034156_RS09300. MetaNetX MNXR55985.
- ATP + Ammonium + Undecaprenyl-diphospho-N-acetylmuramoyl-(N-acetylglucosamine)-L-ala-D-glu-meso-2,6-diaminopimeloyl-D-ala-D-ala => ADP + proton + hydrogenphosphate + Undecaprenyl-diphospho-N-acetylmuramoyl-(N-acetylglucosamine)-L-alanyl-D-glutaminyl-meso-2,6-diaminopimeloyl-D-alanyl-D-alanine in the cytosol. glutamine synthetase (uaagmda) (EC 6.3.1.2), encoded by SPN034156_RS08470. MetaNetX MNXR83021.
- Peptidoglycan polymer (n-1 subunits) + proton + Undecaprenyl-diphospho-N-acetylmuramoyl-(N-acetylglucosamine)-L-ala-D-glu-meso-2,6-diaminopimeloyl-D-ala-D-ala => Peptidoglycan polymer (n subunits) + Carbon dioxide + Undecaprenyl diphosphate in the cytosol. Peptidoglycan subunit synthesis, encoded by SPN034156_RS05275 or SPN034156_RS04760 or SPN034156_RS07905. MetaNetX MNXR67415.
- Water + Undecaprenyl diphosphate => proton + hydrogenphosphate + Undecaprenyl phosphate in the cytosol. undecaprenyl-diphosphatase (EC 3.6.1.27), no gene assigned. MetaNetX MNXR55989.
- Peptidoglycan polymer (n-1 subunits) + Prenol-45n teichoic acid-glucose substituted <=> glycerol teichoic acid (n=45), linked, glucose substituted + Undecaprenyl phosphate in the cytosol. Teichoic acid glucose substituted export, no gene assigned. MetaNetX MNXR28653.
- Peptidoglycan polymer (n-1 subunits) + Prenol-45n teichoic acid <=> glycerol teichoic acid (n=45), linked, unsubstituted + Undecaprenyl phosphate in the cytosol. Teichoic acid unsubstituted export, no gene assigned. MetaNetX MNXR28652.
- Prenol-45n teichoic acid + 45 UDPglucose <=> 45 proton + Prenol-45n teichoic acid-glucose substituted + 45 UDP in the cytosol. Polyglycerol-phosphate alpha-glucosyltransferase, no gene assigned. MetaNetX MNXR80491.
- Acetyl-CoA + D-Glucosamine 1-phosphate => N-Acetyl-D-glucosamine 1-phosphate + Coenzyme A + proton in the cytosol. glucosamine-1-phosphate N-acetyltransferase (EC 2.3.1.157), encoded by 869303.3.2248_5_4.peg. MetaNetX MNXR2417.
- ATP + Ammonium + Undecaprenyl-diphospho-N-acetylmuramoyl-(N-acetylglucosamine)-L-alanyl-D-glutamyl-L-lysyl-D-alanyl-D-alanine => ADP + proton + hydrogenphosphate + Undecaprenyl-diphospho-N-acetylmuramoyl-(N-acetylglucosamine)-L-alanyl-D-glutaminyl-L-lysyl-D-alanyl-D-alanine in the cytosol. glutamine synthetase (uaaAgld) (EC 6.3.1.2), encoded by SPN034156_RS08470. MetaNetX MNXR83019.
- Glycerol 3-phosphate + fa6coa,Iso-C16:0 CoA Isohexadecanoyl-CoA <=> 1-hexadecanoyl-sn-glycerol 3-phosphate + Coenzyme A in the cytosol. Hexadecanoyl(palmitoyl)-glycerol-3-phosphate O-acyltransferase, encoded by SPN034156_RS10020 and SPN034156_RS06435. MetaNetX MNXR80496.
- 1,2-Diisoheptadecanoyl-sn-glycerol + UDPglucose <=> proton + Monoglucosyl-1,2 diisoheptadecanoylglycerol + UDP in the cytosol. isoheptadecanoyl-UDP-glucosyltransferase (monoglucosyl), no gene assigned. MetaNetX MNXR80528.
- Monoglucosyl-1,2 diisoheptadecanoylglycerol + UDPglucose <=> Diglucosyl-1,2 diisoheptadecanoylglycerol + proton + UDP in the cytosol. isoheptadecanoyl-UDP-glucosyltransferase (diglucosyl), no gene assigned. MetaNetX MNXR80519.
- 24 CDPglycerol + Diglucosyl-1,2 diisoheptadecanoylglycerol <=> 24 CMP + 24 proton + Isoheptadecanoyllipoteichoic acid (n=24), linked, unsubstituted in the cytosol. isoheptadecanoyl-lipoteichoic acid synthesis (n=24), linked, unsubstituted (EC 2.7.8.12), no gene assigned. MetaNetX MNXR28749.
- Isoheptadecanoyllipoteichoic acid (n=24), linked, unsubstituted + 24 UDPglucose <=> 24 proton + Isoheptadecanoyllipoteichoic acid (n=24), linked, glucose substituted + 24 UDP in the cytosol. Isoheptadecanoyl-lipoteichoic acid synthesis n=24 linked glucose substituted, no gene assigned. MetaNetX MNXR80537.
- 24 D-alanine + 24 ATP + Isoheptadecanoyllipoteichoic acid (n=24), linked, unsubstituted => 24 AMP + 24 Water + Isoheptadecanoyllipoteichoic acid (n=24), linked, D-alanine substituted + 24 Diphosphate in the cytosol. Isoheptadecanoyl-lipoteichoic acid synthesis n=24 unlinked D-alanine substituted, encoded by SPN034156_RS05630. MetaNetX MNXR28776.
- Isoheptadecanoyllipoteichoic acid (n=24), linked, unsubstituted + 24 UDP-N-acetyl-alpha-D-glucosamine(2-) <=> 24 proton + Isoheptadecanoyllipoteichoic acid (n=24), linked, N-acetyl-D-glucosamine + 24 UDP in the cytosol. isoheptadecanoyl-lipoteichoic acid synthesis (n=24), linked, N-acetylglucosamine substituted (EC 2.7.8.-), no gene assigned. MetaNetX MNXR67457.
- D-Glucosamine 1-phosphate <=> D-Glucosamine 6-phosphate in the cytosol. phosphoglucosamine mutase (EC 5.4.2.10), encoded by 869303.3.534_3.peg. MetaNetX MNXR4183.
- Glycerol 3-phosphate + Stearoyl-CoA (n-C18:0CoA) => 1-octadecanoyl-sn-glycerol 3-phosphate + Coenzyme A in the cytosol. Stearoyl-glycerol-3-phosphate O-acyltransferase, encoded by SPN034156_RS10020 and SPN034156_RS06435. MetaNetX MNXR92341.
- 1,2-Diacyl-sn-glycerol (dioctadecanoyl, n-C18:0) + UDPglucose => proton + Monoglucosyl-1,2 distearoylglycerol + UDP in the cytosol. Stearoyl-UDP-glucosyltransferase monoglucosyl, no gene assigned. MetaNetX MNXR94335.
- Monoglucosyl-1,2 distearoylglycerol + UDPglucose => Diglucosyl-1,2 distearoylglycerol + proton + UDP in the cytosol. Stearoyl-UDP-glucosyltransferase diglucosyl, no gene assigned. MetaNetX MNXR80518.
- 24 CDPglycerol + Diglucosyl-1,2 distearoylglycerol <=> 24 CMP + 24 proton + Stearoyllipoteichoic acid (n=24), linked, unsubstituted in the cytosol. stearoyl-lipoteichoic acid synthesis (n=24), linked, unsubstituted (EC 2.7.8.12), no gene assigned. MetaNetX MNXR28748.
- Stearoyllipoteichoic acid (n=24), linked, unsubstituted + 24 UDPglucose <=> 24 proton + Stearoyllipoteichoic acid (n=24), linked, glucose substituted + 24 UDP in the cytosol. Stearoyl-lipoteichoic acsd synthesis n=24 linked glucose substituted, no gene assigned. MetaNetX MNXR80536.
- 24 D-alanine + 24 ATP + Stearoyllipoteichoic acid (n=24), linked, unsubstituted => 24 AMP + 24 Water + 24 Diphosphate + Stearoyllipoteichoic acid (n=24), linked, D-alanine substituted in the cytosol. Stearoyl-lipoteichoic acid synthesis n=24 unlinked D-alanine substituted, encoded by SPN034156_RS05630. MetaNetX MNXR28775.
- Stearoyllipoteichoic acid (n=24), linked, unsubstituted + 24 UDP-N-acetyl-alpha-D-glucosamine(2-) <=> 24 proton + Stearoyllipoteichoic acid (n=24), linked, N-acetyl-D-glucosamine + 24 UDP in the cytosol. stearoyl-lipoteichoic acid synthesis (n=24), linked, N-acetylglucosamine substituted (EC 2.7.8.-), no gene assigned. MetaNetX MNXR67456.
- Glycerol 3-phosphate + Tetradecanoyl-CoA (n-C14:0CoA) <=> 1-tetradecanoyl-sn-glycerol 3-phosphate + Coenzyme A in the cytosol. Tetradecanoyl-CoA(myristoyl)-glycerol-3-phosphate O-acyltransferase, encoded by SPN034156_RS10020 and SPN034156_RS06435. MetaNetX MNXR28660.
- 24 CDPglycerol + Diglucosyl-1,2 dianteisoheptadecanoylglycerol <=> Anteisoheptadecanoyllipoteichoic acid (n=24), linked, unsubstituted + 24 CMP + 24 proton in the cytosol. anteisoheptadecanoyl-lipoteichoic acid synthesis (n=24), linked, unsubstituted (EC 2.7.8.12), no gene assigned. MetaNetX MNXR28750.
- Anteisoheptadecanoyllipoteichoic acid (n=24), linked, unsubstituted + 24 UDPglucose <=> Anteisoheptadecanoyllipoteichoic acid (n=24), linked, glucose substituted + 24 proton + 24 UDP in the cytosol. Anteisoheptadecanoyl-lipoteichoic acid synthesis n=24 linked glucose substituted, no gene assigned. MetaNetX MNXR80538.
- Anteisoheptadecanoyllipoteichoic acid (n=24), linked, unsubstituted + 24 D-alanine + 24 ATP => Anteisoheptadecanoyllipoteichoic acid (n=24), linked, D-alanine substituted + 24 AMP + 24 Water + 24 Diphosphate in the cytosol. Anteisoheptadecanoyl-lipoteichoic acid synthesis n=24 unlinked D-alanine substituted, encoded by SPN034156_RS05630. MetaNetX MNXR28777.
- Anteisoheptadecanoyllipoteichoic acid (n=24), linked, unsubstituted + 24 UDP-N-acetyl-alpha-D-glucosamine(2-) <=> Anteisoheptadecanoyllipoteichoic acid (n=24), linked, N-acetyl-D-glucosamine + 24 proton + 24 UDP in the cytosol. anteisoheptadecanoyl-lipoteichoic acid synthesis (n=24), linked, N-acetylglucosamine substituted (EC 2.7.8.-), no gene assigned. MetaNetX MNXR67458.
- 24 D-alanine + 24 ATP + Myristoyllipoteichoic acid (n=24), linked, unsubstituted => 24 AMP + 24 Water + Myristoyllipoteichoic acid (n=24), linked, D-alanine substituted + 24 Diphosphate in the cytosol. Myristoyl-lipoteichoic acid synthesis n=24 unlinked D-alanine substituted, encoded by SPN034156_RS05630. MetaNetX MNXR94336.
- 24 D-alanine + 24 ATP + Palmitoyllipoteichoic acid (n=24), linked, unsubstituted => 24 AMP + 24 Water + Palmitoyllipoteichoic acid (n=24), linked, D-alanine substituted + 24 Diphosphate in the cytosol. Palmitoyl-lipoteichoic acid synthesis n=24 unlinked D-alanine substituted, encoded by SPN034156_RS05630. MetaNetX MNXR28773.
- Anteisopentadecanoyllipoteichoic acid (n=24), linked, unsubstituted + 24 D-alanine + 24 ATP => Anteisopentadecanoyllipoteichoic acid (n=24), linked, D-alanine substituted + 24 AMP + 24 Water + 24 Diphosphate in the cytosol. Anteisopentadecanoyl-lipoteichoic acid synthesis n=24 unlinked D-alanine substituted, encoded by SPN034156_RS05630. MetaNetX MNXR80543.
- 24 D-alanine + 24 ATP + Isotetradecanoyllipoteichoic acid (n=24), linked, unsubstituted => 24 AMP + 24 Water + Isotetradecanoyllipoteichoic acid (n=24), linked, D-alanine substituted + 24 Diphosphate in the cytosol. Isotetradecanoyl-lipoteichoic acid synthesis n=24 unlinked D-alanine substituted, encoded by SPN034156_RS05630. MetaNetX MNXR28778.
- 24 D-alanine + 24 ATP + Isopentadecanoyllipoteichoic acid (n=24), linked, unsubstituted => 24 AMP + 24 Water + Isopentadecanoyllipoteichoic acid (n=24), linked, D-alanine substituted + 24 Diphosphate in the cytosol. Isopentadecanoyl-lipoteichoic acid synthesis n=24 unlinked D-alanine substituted, encoded by SPN034156_RS05630. MetaNetX MNXR28779.
- 24 D-alanine + 24 ATP + Isohexadecanoyllipoteichoic acid (n=24), linked, unsubstituted => 24 AMP + 24 Water + Isohexadecanoyllipoteichoic acid (n=24), linked, D-alanine substituted + 24 Diphosphate in the cytosol. Isohexadecanoyl-lipoteichoic acid synthesis n=24 unlinked D-alanine substituted, encoded by SPN034156_RS05630. MetaNetX MNXR28781.
- proton + Nicotinamide adenine dinucleotide phosphate - reduced + UDP-N-acetyl-3-O-(1-carboxyvinyl)-D-glucosamine => Nicotinamide adenine dinucleotide phosphate + UDP-N-acetylmuramate in the cytosol. UDP-N-acetylenolpyruvoylglucosamine reductase (EC 1.1.1.158), encoded by SPN034156_RS01630. MetaNetX MNXR55988.
- L-alanine + ATP + UDP-N-acetylmuramate => ADP + proton + hydrogenphosphate + UDP-N-acetylmuramoyl-L-alanine in the cytosol. UDP-N-acetylmuramoyl-L-alanine synthetase (EC 6.3.2.8), encoded by SPN034156_RS02260. MetaNetX MNXR55986.
- ATP + D-Glutamate + UDP-N-acetylmuramoyl-L-alanine => ADP + proton + hydrogenphosphate + UDP-N-acetylmuramoyl-L-alanyl-D-glutamate in the cytosol. UDP-N-acetylmuramoyl-L-alanyl-D-glutamate synthetase (EC 6.3.2.9), encoded by SPN034156_RS09295. MetaNetX MNXR5205.
- meso-2,6-Diaminoheptanedioate + ATP + UDP-N-acetylmuramoyl-L-alanyl-D-glutamate => ADP + proton + hydrogenphosphate + UDP-N-acetylmuramoyl-L-alanyl-D-gamma-glutamyl-meso-2,6-diaminopimelate in the cytosol. UDP-N-acetylmuramoyl-L-alanyl-D-glutamyl-meso-2,6-diaminopimelate synthetase (EC 6.3.2.13), no gene assigned. MetaNetX MNXR5186.
- D-Alanyl-D-alanine + ATP + UDP-N-acetylmuramoyl-L-alanyl-D-gamma-glutamyl-meso-2,6-diaminopimelate => ADP + proton + hydrogenphosphate + UDP-N-acetylmuramoyl-L-alanyl-D-glutamyl-meso-2,6-diaminopimeloyl-D-alanyl-D-alanine in the cytosol. UDP-N-acetylmuramoyl-L-alanyl-D-glutamyl-meso-2,6-diaminopimeloyl-D-alanyl-D-alanine synthetase (EC 6.3.2.15), no gene assigned. MetaNetX MNXR5251.
- Farnesyl diphosphate + 8 Isopentenyl diphosphate => 8 Diphosphate + Undecaprenyl diphosphate in the cytosol. Undecaprenyl diphosphate synthase (EC 2.5.1.31), encoded by SPN034156_RS07480. MetaNetX MNXR55990.
- 2-Octaprenyl-6-methoxy-1,4-benzoquinone + S-Adenosyl-L-methionine => 2-Octaprenyl-3-methyl-6-methoxy-1,4-benzoquinone + S-Adenosyl-L-homocysteine + proton in the cytosol. URFGTT (EC 2.1.1.-), encoded by 869303.3.553_13.peg. MetaNetX MNXR56039.

Genes: SPN034156_RS05645, SPN034156_RS05635, SPN034156_RS05640, SPN034156_RS05630, 869303.3.2248_5_4.peg, SPN034156_RS08470, SPN034156_RS10020, SPN034156_RS06435, SPN034156_RS07810, SPN034156_RS05275, SPN034156_RS04760, SPN034156_RS07905, 869303.3.534_3.peg, SPN034156_RS09300, SPN034156_RS09295, SPN034156_RS02260, SPN034156_RS01630, SPN034156_RS07480, 869303.3.553_13.peg